reference_database_600 (csiro/PLUM): Membrane Metabolism
Organism: Pseudomonas aeruginosa PAO1
3 reactions.
The model file names no subsystems; reactions are grouped by the subsystem or pathway that their identifiers have in BiGG, VMH, KEGG or MetaCyc, so a group may be only a fragment of its pathway.

1. SALCS
   Chorismate → Salicylate + Pyruvate  (cytosol)

2. MCBTS2
   (R)-3-Hydroxybutanoate + Octadecenoyl-CoA (n-C18:1CoA) + ATP + H+ + 2 L-Lysine + 2 O2 + Salicylate + L-Serine → ADP + CO2 + CoA + 5 H2O + Mycobactin T + Phosphate  (cytosol)

3. FAH4
   Octa-methyl tetracontatricosanoic acid (C34:0, 8 methyl-branched carbons) + H+ + NADPH + O2 → 10 hydroxy octa-methyl tetracontatricosanoic acid (C34:0, 8 methyl-branched carbons, 1 hydroxylated carbon) + H2O + NADP+  (cytosol)